AGORA2 Streptococcus agalactiae GB00020, a genome-scale metabolic model of Streptococcus agalactiae GB00020: subsystems with one or two reactions

Benzoate degradation
1. 4-oxalocrotonate tautomerase, EC 5.3.2.6
   2-Hydroxymuconate <=> 4-Oxalocrotonate  (cytosol)
   Genes: SAG0305_RS111440

Zeatin biosynthesis
1. 2-Isopentenyl-diphosphate:ATP delta2-isopentenyltransferase
   ATP + Dimethylallyl diphosphate + H+ <=> Isopentenyladenosine-5-triphosphate + Diphosphate  (cytosol)
   Genes: folP [WP_000690157.1] or SAG0305_RS111265
2. 2-Isopentenyl-diphosphate:ADP delta2-isopentenyltransferase
   ADP + Dimethylallyl diphosphate + H+ <=> Isopnetenyladenosine-5-diphosphate + Diphosphate  (cytosol)
   Genes: folP [WP_000690157.1] or SAG0305_RS111265

Toluene degradation
1. (3S)-3-Hydroxyacyl-CoA:NAD+ oxidoreductase
   (Hydroxymethylphenyl)succinyl-CoA + NAD+ <=> Benzoylsuccinyl-CoA + H+ + NADH  (cytosol)
   Genes: SAG0305_RS116350
2. 4-Carboxymethyl-4-methylbut-2-en-1,4-olide methylmutase
   4-Methylmuconolactone <=> 3-Methylmuconolactone  (cytosol)
   Genes: WP_001182532.1

Carbon fixation pathways in prokaryotes
1. 3-Hydroxypropionyl-CoA hydro-lyase
   3-hydroxypropanoyl-CoA(4-) <=> H2O + acryloyl-CoA(4-)  (cytosol)
   Genes: WP_000667365.1

Aminobenzoate degradation
1. 4-Nitrophenyl phosphate phosphohydrolase, EC 3.1.3.1, 3.1.3.2, 3.1.3.41
   4-nitrophenyl phosphate(2-) + H2O => H+ + phosphate + 4-Hydroxynitrobenzene, p-Nitrophenol  (cytosol)
   Genes: QOR44_RS06790 [WP_000721261.1]
2. Mandelonitrile benzaldehyde-lyase
   Benzaldehyde cyanohydrin <=> Benzaldehyde + hydrogen cyanide  (cytosol)
   Genes: WP_000934329.1

Plant polysaccharide degradation
1. UDP-apiose:apigenin 7-O-beta-D-glucoside 2-O-beta-D-apiofuranosyltransferase
   Apigenin 7-O-beta-D-glucoside + UDP-apiose <=> Apigenin 7-O-[beta-D-apiosyl-(1->2)-beta-D-glucoside] + H+ + UDP  (cytosol)
   Genes: SAG0305_RS119120
2. Digalacturonate hydrolase
   Digalacturonate + H2O <=> 2 D-Galacturonate  (cytosol)
   Genes: SAG0305_RS120330

N-glycan degradation
1. CMP-N-acetylneuraminate:alpha-N-acetylneuraminyl-2,3-beta-D-galactoside alpha-2,8-N-acetylneuraminyltransferase
   CMP-N-acetyl-beta-neuraminate(2-) + alpha-N-acetylneuraminosyl-(2->3)-beta-D-galactosyl-(1->4)-beta-D-glucosylceramide(1-) <=> CMP + GD3 + H+  (cytosol)
   Genes: SAG0305_RS112265
2. CMP-N-acetylneuraminate:alpha-N-acetylneuraminyl-2,3-beta-D-galactoside alpha-2,8-N-acetylneuraminyltransferase
   alpha-N-Acetylneuraminyl-2,3-beta-D-galactosyl-R + CMP-N-acetyl-beta-neuraminate(2-) <=> alpha-N-Acetylneuraminyl-2,8-alpha-N-acetylneuraminyl-2,3-beta-D- galactosyl-R + CMP + H+  (cytosol)
   Genes: SAG0305_RS112265

Biotin metabolism
1. biotin-carboxyl-carrier-protein:carbon-dioxide ligase (ADP-forming)
   Holocarboxylase (biotin covalent bound to Lys residue of apoC) + ATP + Bicarbonate => ADP + Carboxybiotin-carboxyl-carrier protein + H+ + phosphate  (cytosol)
   Genes: (unknown gene and SAG0305_RS114365 and SAG0305_RS119355 and SAG0305_RS119345) or WP_001084004.1
2. Biotin synthase, EC 2.8.1.6
   S-Adenosyl-L-methionine + Dethiobiotin + Sulfur => Biotin + 5-Deoxyadenosine + H+ + L-methionine  (cytosol)
   Genes: 1154896.3.1712.peg

Atrazine degradation
1. biuret amidohydrolase
   Biuret + H2O <=> Allophanate + Ammonium  (cytosol)
   Genes: SAG0305_RS117330 or SAG0305_RS120195 or WP_000594936.1 or def [WP_001272875.1]
2. Biuret amidohydrolase
   Biuret + H2O + H+ <=> CO2 + Ammonium + Urea  (cytosol)
   Genes: def [WP_001272875.1] or WP_000594936.1 or SAG0305_RS120195 or SAG0305_RS117330

C5-branched dibasic acid metabolism
1. (3S)-citryl-CoA oxaloacetate-lyase (acetyl-CoA-forming)
   (3S)-Citryl-CoA <=> Acetyl-CoA + H+ + Oxaloacetate  (cytosol)
   Genes: WP_000134317.1 or SAG0305_RS115695
2. methyloxaloacetate carboxy-lyase (2-oxobutanoate-forming)
   2-Oxobutanoate + CO2 <=> H+ + Methyloxaloacetate  (cytosol)
   Genes: WP_000348826.1 or SAG0305_RS117285

Steroid metabolism
1. 3alpha,7alpha,24-trihydroxy-5beta-cholestanoyl-CoA oxidoreductase (NAD)
   25(S)-trihydroxycoprostanoyl-CoA + NAD+ <=> 3a,7a-Dihydroxy-5b-24-oxocholestanoyl-CoA + H+ + NADH  (cytosol)
   Genes: SAG0305_RS116350

tRNA Charging
1. glutamyl-tRNA reductase, EC 1.2.1.70
   L-Glutamyl-tRNA(Glu) + H+ + NADPH => L-Glutamate 1-semialdehyde + NADP+ + tRNA (Glu)  (cytosol)
2. Glutamyl-tRNA synthetase, EC 6.1.1.17
   ATP + L-glutamate + tRNA (Glu) => AMP + L-Glutamyl-tRNA(Glu) + Diphosphate  (cytosol)
   Genes: SAG0305_RS113285

Sphingolipid metabolism
1. Sphingomyelin Phosphodiesterase, EC 3.1.4.12
   H2O + sphingomyelin betaine => choline phosphate(1-) + N-acylsphingosine + H+  (cytosol)
   Genes: WP_000033919.1 or SAG0305_RS120415

Bile acid synthesis
1. Propanoyl Coenzyme A C-Acyltransferase cytosolic
   3a,7a-Dihydroxy-5b-24-oxocholestanoyl-CoA + CoA => chenodeoxycholoyl coenzyme a + Propanoyl-CoA  (cytosol)
   Genes: WP_000136506.1
2. Alcohol Dehydrogenase Bile Acid Biosynthesis
   NAD+ + 5beta-cholestane-3alpha,7alpha,26-triol <=> H+ + NADH + 3alpha,7alpha-dihydroxy-5beta-cholestan-26-al  (cytosol)
   Genes: SAG0305_RS113695 or SAG0305_RS113700 or QOR44_RS07990 [WP_001200719.1]

Biosynthesis of siderophore group nonribosomal peptides
1. isochorismatase, EC 3.3.2.1
   H2O + Isochorismate => 2,3-Dihydro-2,3-dihydroxybenzoate + Pyruvate  (cytosol)
   Genes: SAG0305_RS116285 or WP_000158740.1 or WP_000128173.1

Lipopolysaccharide biosynthesis
1. 3-deoxy-manno-octulosonate cytidylyltransferase, EC 2.7.7.38
   CTP + 3-Deoxy-D-manno-2-octulosonate => CMP-3-deoxy-D-manno-octulosonate + Diphosphate  (cytosol)
   Genes: WP_000664688.1 or SAG0305_RS120285
2. dTDP-4-dehydrorhamnose reductase, reversible, EC 1.1.1.133
   dTDP-4-dehydro-6-deoxy-L-mannose(2-) + H+ + NADPH <=> dTDP-L-rhamnose + NADP+  (cytosol)
   Genes: SAG0305_RS117790 or SAG0305_RS117790

Histone phosphorylation
1. [Protein]-L-serine epimerase
   Protein serine <=> [Protein]-D-serine  (cytosol)
   Genes: SAG0305_RS116010 or racE [WP_000378351.1]
2. ATP:protein-L-histidine N(pi)-phosphotransferase
   ATP + Protein histidine => ADP + H+ + Protein N-pros-phosphohistidine  (cytosol)
   Genes: WP_000047534.1 or SAG0305_RS119695

Limonene and pinene degradation
1. cis-2-Methyl-5-isopropylhexa-2,5-dienal dehydrogenase
   cis-2-Methyl-5-isopropylhexa-2,5-dienal + H2O + NAD+ <=> cis-2-Methyl-5-isopropylhexa-2,5-dienoic acid + 2 H+ + NADH  (cytosol)
   Genes: SAG0305_RS111565 or WP_000542448.1
2. trans-2-Methyl-5-isopropylhexa-2,5-dienal dehydrogenase
   H2O + NAD+ + trans-2-Methyl-5-isopropylhexa-2,5-dienal <=> 2 H+ + NADH + trans-2-Methyl-5-isopropylhexa-2,5-dienoic acid  (cytosol)
   Genes: SAG0305_RS111565 or WP_000542448.1

Primary amine metabolism
1. N-Methyl-2-oxoglutaramate methylamidohydrolase
   H2O + N-Methyl-2-oxoglutaramate <=> 2-Oxoglutarate + methylammonium  (cytosol)
   Genes: WP_000231326.1 or WP_000392202.1 or WP_000824602.1

Citric acid cycle
1. ITP oxaloacetate carboxy lyase adding ITP phosphoenolpyruvate forming, irreversible
   ITP(3-) + Oxaloacetate => CO2 + IDP(3-) + Phosphoenolpyruvate  (cytosol)
   Genes: SAG0305_RS111505 or WP_000595814.1

Unassigned
1. Oxaloacetate Decarboxylase, EC 1.1.1.38, 1.1.1.40, 4.1.1.-, 4.1.1.3
   H+ + Oxaloacetate => CO2 + Pyruvate  (cytosol)
   Genes: WP_000348826.1 or SAG0305_RS117285
2. ATP:(R)-Glycerate 3-Phosphotransferase Ec:2.7.1.31
   ATP + D-glycerate => 3-Phospho-D-glycerate + ADP + H+  (cytosol)
   Genes: WP_000869908.1 or SAG0305_RS0110630 or SAG0305_RS111665 or SAG0305_RS114545

Cyanoamino acid metabolism
1. (Z)-phenylacetaldehyde-oxime hydro-lyase
   (Z)-Phenylacetaldehyde oxime <=> Benzyl cyanide + H2O  (cytosol)
   Genes: SAG0305_RS116405 or WP_000625941.1

Oxidative phosphorylation
1. Inorganic Diphosphatase, EC 3.6.1.1
   H2O + Diphosphate => H+ + 2 phosphate  (cytosol)
   Genes: QOR44_RS06870 [WP_000036019.1] or SAG0305_RS117655

Lipoate metabolism
1. RE1944, EC 2.3.1.65
   ATP + Lipoate <=> lipoyl-AMP(1-) + Diphosphate  (cytosol)
   Genes: SAG0305_RS111545 or SAG0305_RS114115

Selenoamino acid metabolism
1. Se-Adenosylselenohomocysteine Hydrolase, EC 3.3.1.1
   H2O + Se-Adenosylselenohomocysteine => Adenosine + Selenohomocysteine  (cytosol)
   Genes: SAG0305_RS116285 or WP_000158740.1 or WP_000128173.1
2. Selenate Adenylyltransferase, EC 2.7.7.4
   ATP + H+ + selenate => Adenylylselenate + Diphosphate  (cytosol)
   Genes: neuA [WP_000802354.1]

ROS detoxification
1. Superoxide Dismutase, EC 1.15.1.1
   2 H+ + 2 superoxide => Hydrogen peroxide + O2  (cytosol)
   Genes: SAG0305_RS114570
2. hydrogen peroxide reductase (thioredoxin), EC 1.11.1.7
   Hydrogen peroxide + Reduced thioredoxin => 2 H2O + Oxidized thioredoxin  (cytosol)
   Genes: SAG0305_RS116535

Taurine and hypotaurine metabolism
1. Hypotaurine:NAD+ Oxidoreductase
   H2O + Hypotaurine + NAD+ <=> H+ + NADH + Taurine  (cytosol)
   Genes: WP_000043876.1
2. L-arginine:taurine amidinotransferase
   L-arginine + Taurine <=> Ornithine + Taurocyamine  (cytosol)
   Genes: SAG0305_RS117055 or fsa [WP_000873297.1] or SAG0305_RS116690 or SAG0305_RS113115

Others
1. triphosphoribosyl-dephospho-CoA synthase
   ATP + Dephospho-CoA + H+ <=> Adenine + 2-(5-triphosphoribosyl)-3-dephospho-CoA  (cytosol)
   Genes: upp [WP_000514490.1] or SAG0305_RS117490 or SAG0305_RS115940 or QOR44_RS02145 [WP_000156042.1]
2. Peptide-methionine thioredoxin-disulfide S-oxidoreductase
   H2O + Peptide-L-methionine + Oxidized thioredoxin <=> Peptide-L-methionine (R)-S-oxide + Reduced thioredoxin  (cytosol)
   Genes: SAG0305_RS114020

CoA catabolism
1. ATP:Pantothenate 4-Phosphotransferase, EC 2.7.1.33
   N-[(R)-pantothenoyl]-L-cysteinate + ATP <=> N-((R)-4-Phosphopantothenoyl)-L-cysteine + ADP + H+  (cytosol)
   Genes: SAG0305_RS113935